EMBL GEMs Eisenbergiella tayi NML 110608: Arginine and proline metabolism
Organism: Eisenbergiella tayi NML 110608
28 reactions and 25 genes.
The model file names no subsystems; reactions are grouped by the subsystem or pathway that their identifiers have in BiGG, VMH, KEGG or MetaCyc, so a group may be only a fragment of its pathway.

- N2-Acetyl-L-ornithine + H2O → Acetate + Ornithine in the cytosol. Acetylornithine deacetylase (EC 3.5.1.16), no gene assigned.
- Carbamoyl phosphate + Ornithine ⇌ L-Citrulline + H+ + Phosphate in the cytosol. Ornithine carbamoyltransferase (EC 2.1.3.3), encoded by argF or WP_069154278.1.
- L-Aspartate + ATP + L-Citrulline → AMP + N(omega)-(L-Arginino)succinate + H+ + Diphosphate in the cytosol. Argininosuccinate synthase (EC 6.3.4.5), encoded by BLA28_RS11760.
- N(omega)-(L-Arginino)succinate ⇌ L-Arginine + Fumarate in the cytosol. Argininosuccinate lyase (EC 4.3.2.1), encoded by WP_069152641.1.
- L-Arginine + H+ → Agmatine + CO2 in the cytosol. Arginine decarboxylase (EC 4.1.1.19), encoded by WP_069155070.1.
- Agmatine + H2O → Putrescine + Urea in the cytosol. Agmatinase (EC 3.5.3.11), encoded by WP_044967402.1.
- 2-Oxoglutarate + Putrescine → 4-Aminobutanal + L-Glutamate in the cytosol. Putrescine Transaminase (EC 2.6.1.82), encoded by WP_069151444.1.
- 4-Aminobutanal + H2O + Nicotinamide adenine dinucleotide → 4-Aminobutanoate + 2 H+ + Nicotinamide adenine dinucleotide - reduced in the cytosol. Aminobutyraldehyde dehydrogenase (EC 1.2.1.3), encoded by WP_069152115.1.
- 4-Aminobutanoate + 2-Oxoglutarate → L-Glutamate + Succinic semialdehyde in the cytosol. 4-aminobutyrate transaminase (EC 2.6.1.19), encoded by WP_069151444.1.
- Acetyl-CoA + L-Glutamate → N-Acetyl-L-glutamate + Coenzyme A + H+ in the cytosol. N-acetylglutamate synthase (EC 2.3.1.1), encoded by WP_069154745.1 or WP_081331194.1.
- N-Acetyl-L-glutamate + ATP → N-Acetyl-L-glutamyl 5-phosphate + ADP in the cytosol. Acetylglutamate kinase (EC 2.7.2.8), encoded by argB.
- N-Acetyl-L-glutamate 5-semialdehyde + Nicotinamide adenine dinucleotide phosphate + Phosphate ⇌ N-Acetyl-L-glutamyl 5-phosphate + H+ + Nicotinamide adenine dinucleotide phosphate - reduced in the cytosol. N-acetyl-g-glutamyl-phosphate reductase (EC 1.2.1.38), encoded by WP_069154742.1.
- N2-Acetyl-L-ornithine + 2-Oxoglutarate ⇌ N-Acetyl-L-glutamate 5-semialdehyde + L-Glutamate in the cytosol. Acetylornithine transaminase (EC 2.6.1.11), encoded by WP_069153693.1.
- ATP + L-Glutamate → ADP + L-Glutamate 5-phosphate in the cytosol. Glutamate 5-kinase (EC 2.7.2.11), encoded by proB.
- L-Glutamate 5-phosphate + H+ + Nicotinamide adenine dinucleotide phosphate - reduced → L-Glutamate 5-semialdehyde + Nicotinamide adenine dinucleotide phosphate + Phosphate in the cytosol. Glutamate-5-semialdehyde dehydrogenase (EC 1.2.1.41), encoded by WP_069152410.1.
- L-Glutamate 5-semialdehyde → 1-Pyrroline-5-carboxylate + H+ + H2O in the cytosol. L-glutamate 5-semialdehyde dehydratase (spontaneous), spontaneous (no gene).
- 1-Pyrroline-5-carboxylate + 2 H+ + Nicotinamide adenine dinucleotide phosphate - reduced → Nicotinamide adenine dinucleotide phosphate + L-Proline in the cytosol. Pyrroline-5-carboxylate reductase (EC 1.5.1.2), encoded by WP_069152872.1 or WP_069155168.1.
- 1-Pyrroline-5-carboxylate + 2 H+ + Nicotinamide adenine dinucleotide - reduced → Nicotinamide adenine dinucleotide + L-Proline in the cytosol. Pyrroline-5-carboxylate reductase(nadh) (EC 1.5.99.8), encoded by WP_069152872.1.
- L-Glutamate + 2-keto-4-methylthiobutyrate → 2-Oxoglutarate + L-Methionine in the cytosol. 2-keto-4-methylthiobutyrate transamination (EC 2.6.1.5, 2.6.1.57), encoded by WP_069152779.1.
- 2-Oxoglutarate + Ornithine → L-Glutamate + L-Glutamate 5-semialdehyde in the cytosol. Ornithine transaminase (EC 2.6.1.13), encoded by WP_069153693.1.
- H2O + Nicotinamide adenine dinucleotide + Succinic semialdehyde → 2 H+ + Nicotinamide adenine dinucleotide - reduced + Succinate in the cytosol. Succinate-semialdehyde dehydrogenase (NAD) (EC 1.2.1.24), encoded by WP_081331037.1.
- H+ + Ornithine → CO2 + Putrescine in the cytosol. Ornithine Decarboxylase (EC 4.1.1.17), encoded by WP_069155070.1.
- H2O + L-Prolinylglycine → Glycine + L-Proline in the cytosol. Aminopeptidase (pro-gly), encoded by WP_069153871.1 or WP_069153926.1.
- 2 ATP + L-Glutamine + H2O + Bicarbonate → 2 ADP + Carbamoyl phosphate + L-Glutamate + 2 H+ + Phosphate in the cytosol. Carbamoyl-phosphate synthase (glutamine-hydrolysing) (EC 6.3.5.5), encoded by WP_069154776.1 or (WP_009253822.1 and WP_069154776.1) or (WP_069154230.1 and WP_069154776.1).
- 5-Methylthio-D-ribose + ATP → ADP + H+ + 5-Methylthio-5-deoxy-D-ribose 1-phosphate in the cytosol. 5-methylthioribose kinase (EC 2.7.1.100), no gene assigned.
- 5-Methylthio-5-deoxy-D-ribose 1-phosphate ⇌ 5-Methylthio-5-deoxy-D-ribulose 1-phosphate in the cytosol. 5-methylthioribose-1-phosphate isomerase (EC 5.3.1.23), encoded by WP_069151232.1.
- 5-Methylthio-5-deoxy-D-ribulose 1-phosphate → H2O + 2,3-diketo-5-methylthio-1-phosphopentane in the cytosol. 5-Methylthio-5-deoxy-D-ribulose 1-phosphate dehydratase (EC 4.2.1.109), no gene assigned.
- H2O + O2 + 2,3-diketo-5-methylthio-1-phosphopentane → Formate + 2 H+ + Phosphate + 2-keto-4-methylthiobutyrate in the cytosol. 2,3-diketo-5-methylthio-1-phosphopentane degradation reaction, no gene assigned.

Genes: WP_069151444.1, WP_069152115.1, argB, WP_069154745.1, WP_081331194.1, WP_069153693.1, WP_044967402.1, WP_069154742.1, WP_069153871.1, WP_069153926.1, WP_069155070.1, WP_069152641.1, BLA28_RS11760, WP_069154776.1, WP_009253822.1, WP_069154230.1, WP_069152410.1, proB, WP_069151232.1, argF, WP_069154278.1, WP_069152872.1, WP_069155168.1, WP_081331037.1, WP_069152779.1